One subsystem of SRR9220434.asm1 (Gibbons-Lab/2021_microbiome_course_data), a genome-scale metabolic model of an organism or community that the file does not name: 27 reactions and 15 genes.
The model file names no subsystems; reactions are grouped by the subsystem or pathway that their identifiers have in BiGG, VMH, KEGG or MetaCyc, so a group may be only a fragment of its pathway.

- 1,2-Dihydroxy-5-(methylthio)pent-1-en-3-one + O2 → 4-Methylthio-2-oxobutanoate + Formate + H+ in the cytosol. Acireductone dioxygenase (EC 1.13.11.54), no gene assigned. Rhea 24504, 24505; KEGG R07364; MetaNetX MNXR95227.
- 4-Methylthio-2-oxobutanoate + L-Glutamate ⇌ 2-Oxoglutarate + H+ + L-Methionine in the cytosol. Methionine transaminase (EC 2.6.1.5, 2.6.1.57), encoded by k141_8_19. Rhea 25796, 25797; KEGG R07396; MetaNetX MNXR95923.
- ATP + H2O + L-Methionine → S-Adenosyl-L-methionine + Phosphate + Diphosphate in the cytosol. Methionine adenosyltransferase (EC 2.5.1.6), encoded by k141_21_86. Rhea 21080, 21081; KEGG R00177; MetaNetX MNXR101407.
- S-Adenosyl-L-methionine + Cytosine ⇌ 5-Methylcytosine + S-Adenosyl-L-homocysteine + H+ in the cytosol. Cytosine 5 methyltransferase (EC 2.1.1.37), no gene assigned. MetaNetX MNXR97062.
- S-Adenosyl-L-homocysteine + H2O → Adenine + S-Ribosyl-L-homocysteine in the cytosol. S-adenosylhomocysteine nucleosidase (EC 3.2.2.9), encoded by k141_5_160. Rhea 17805, 17806; KEGG R00194; MetaNetX MNXR95625.
- S-Ribosyl-L-homocysteine → 4,5-dihydroxy-2,3-pentanedione + L-Homocysteine in the cytosol. S-ribosylhomocysteine cleavage enzyme (EC 4.4.1.21), encoded by k141_21_20. Rhea 17753, 17754; KEGG R01291; MetaNetX MNXR104026.
- L-Homocysteine + L-Serine → L-Cystathionine + H2O in the cytosol. Cystathionine beta synthase (EC 4.2.1.22), encoded by k141_21_16. Rhea 10112, 10113; KEGG R01290; MetaNetX MNXR97019.
- L-Cystathionine + H2O → 2-Oxobutanoate + L-Cysteine + Ammonium in the cytosol. Cystathionine g lyase (EC 4.4.1.1), encoded by k141_12_38 or k141_21_17. Rhea 14005, 14006; KEGG R01001; MetaNetX MNXR97012.
- O Acetyl L homoserine + L-Cysteine ⇌ Acetate + L-Cystathionine + H+ in the cytosol. Metb1 (rev) (EC 2.5.1.48), encoded by k141_21_17 or k141_21_40. Rhea 30931, 30932; KEGG R03217; MetaNetX MNXR95637.
- Acetate + H+ + L-Homocysteine + Sulfite + Oxidized thioredoxin → O Acetyl L homoserine + Reduced thioredoxin + Thiosulfate in the cytosol. HCYSS2, encoded by k141_21_155.
- O Acetyl L homoserine + Methanethiol → Acetate + H+ + L-Methionine in the cytosol. O acetylhomoserine  thiol  lyase (EC 2.5.1.49), encoded by k141_21_155 or (k141_12_38 and k141_21_16). Rhea 10048, 10049; KEGG R00651; MetaNetX MNXR95634.
- H2O + L-Methionine → 2-Oxobutanoate + Methanethiol + Ammonium in the cytosol. Methionine g lyase (EC 4.4.1.11), encoded by k141_21_155 or k141_21_17. Rhea 23800, 23801; KEGG R00654; MetaNetX MNXR101474.
- L-Homocysteine + 5 Methyltetrahydropteroyltri L glutamate C25H36N8O12 ⇌ Tetrahydropteroyltri L glutamate C24H34N8O12 + L-Methionine in the cytosol. MS_1, encoded by k141_21_479.
- O Acetyl L homoserine + Hydrogen sulfide → Acetate + H+ + L-Homocysteine in the cytosol. O acetylhomoserine  thiol  lyase (EC 2.5.1.49), encoded by k141_12_38 or k141_21_155 or k141_21_17. Rhea 27822, 27823; KEGG R01287; MetaNetX MNXR95631.
- S-Adenosyl-L-methionine + L-Homocysteine → S-Adenosyl-L-homocysteine + H+ + L-Methionine in the cytosol. Homocysteine S-methyltransferase (EC 2.1.1.10), encoded by k141_16_135. Rhea 21820, 21821; KEGG R00650; MetaNetX MNXR100577.
- L-Homocysteine + S-Methyl-L-methionine → H+ + 2 L-Methionine in the cytosol. Homocysteine Methyltransferase (EC 2.1.1.10), no gene assigned. Rhea 26337, 26338; KEGG R11063; MetaNetX MNXR100578.
- 5-Methyltetrahydrofolate + L-Homocysteine → H+ + L-Methionine + 5,6,7,8-Tetrahydrofolate in the cytosol. Methionine synthase (EC 2.1.1.13), encoded by k141_21_328. Rhea 11172, 11173; KEGG R00946; MetaNetX MNXR101481.
- L-Homocysteine + 5 Methyltetrahydropteroyltri L glutamate C25H36N8O12 → Tetrahydropteroyltri L glutamate C24H34N8O12 + L-Methionine in the cytosol. 5 methyltetrahydropteroyltriglutamate homocysteine S methyltransferase (EC 2.1.1.14), encoded by k141_21_328. Rhea 21196, 21197; KEGG R04405; MetaNetX MNXR101555.
- Hydrogen sulfide + O-Succinyl-L-homoserine ⇌ L-Homocysteine + Succinate + H+ in the cytosol. O succinylhomoserine lyase  H2S (EC 2.5.1.-, 2.5.1.48), encoded by k141_12_38 or k141_21_17. Rhea 27826, 27827; KEGG R01288; MetaNetX MNXR104382.
- Hydrogen sulfide + O-Succinyl-L-homoserine ⇌ H+ + L-Homocysteine + Succinate in the cytosol. O-succinylhomoserine lyase (H2S) (EC 2.5.1.-, 2.5.1.48), encoded by k141_21_155 or k141_21_17. Rhea 27826, 27827; KEGG R01288; MetaNetX MNXR104382.
- L-Methionine Sulfoxide + Reduced thioredoxin → H2O + L-Methionine + Oxidized thioredoxin in the cytosol. L-methionine-S-oxide reductase (EC 1.8.4.13, 1.8.4.14), no gene assigned. KEGG R02025; MetaNetX MNXR101484.
- L-methionine-R-sulfoxide + Reduced thioredoxin → H2O + L-Methionine + Oxidized thioredoxin in the cytosol. L-methionine-R-sulfoxide reductase (EC 1.8.4.14), no gene assigned. KEGG R07608; MetaNetX MNXR138594.
- L-Cystathionine + H2O → L-Homocysteine + Ammonium + Pyruvate in the cytosol. Cystathionine b-lyase (EC 4.4.1.8), encoded by k141_16_213 or k141_21_17 or k141_21_189 or k141_21_40. Rhea 13965, 13966; KEGG R01286; MetaNetX MNXR96469.
- L-Cysteine + O-Succinyl-L-homoserine → L-Cystathionine + H+ + Succinate in the cytosol. O-succinylhomoserine lyase (L-cysteine) (EC 2.5.1.48), encoded by k141_12_38 or k141_21_155 or k141_21_17 or k141_21_40. Rhea 20397, 20398; KEGG R03260; MetaNetX MNXR104380.
- Acetyl-CoA + L-Homoserine → O Acetyl L homoserine + Coenzyme A in the cytosol. Homoserine O trans acetylase (EC 2.3.1.31), encoded by k141_11_72 or k141_21_155. Rhea 13701, 13702; KEGG R01776; MetaNetX MNXR100736.
- L-Homoserine + Succinyl-CoA → Coenzyme A + O-Succinyl-L-homoserine in the cytosol. Homoserine O-succinyltransferase (EC 2.3.1.46), encoded by k141_11_72. Rhea 22008, 22009; KEGG R01777; MetaNetX MNXR100741.
- H2O + O-Succinyl-L-homoserine → 2-Oxobutanoate + H+ + Ammonium + Succinate in the cytosol. O succinylhomoserine lyase  elimination   reversible (EC 2.5.1.48, 4.2.99.9), encoded by k141_12_38 or k141_21_17. KEGG R00999; MetaNetX MNXR104384.

Genes: k141_5_160, k141_21_155, k141_12_38, k141_21_16, k141_21_17, k141_8_19, k141_16_213, k141_21_189, k141_21_40, k141_16_135, k141_11_72, k141_21_86, k141_21_328, k141_21_479, k141_21_20

Subsystem: Methionine Metabolism